Generated by homology with MetaCyc database (JunGeng/Microbiota-D3): mevalonate pathway III (archaea)
Organism: Methanobrevibacter smithii ATCC 35061
3 reactions and 3 genes.

reaction | equation | compartment | EC | gene rule | PMID
1.1.1.34-RXN: 3-hydroxy-3-methylglutaryl-CoA reductase;3-hydroxy-3-methylglutaryl coenzyme A reductase;3-hydroxy-3-methylglutaryl-coenzyme A reductase;hydroxymethylglutaryl-CoA reductase;3-hydroxy-3methylglutary-CoA reductase | CoA + (R)-mevalonate + 2 NADP+ ⇌ (S)-3-hydroxy-3-methylglutaryl-CoA + 2 NADPH + 2 H+ | system | 1.1.1.34 | hmgA | -
RXN-10068: isopentenyl phosphate kinase | ATP + isopentenyl phosphate ⇌ ADP + isopentenyl diphosphate | system | 2.7.4.26 | MSM_RS07245 | -
IPPISOM-RXN: isopentenyl-diphosphate Delta-isomerase;isopentenyl-diphosphate delta-isomerase;isopentenyl diphosphate isomerase;isopentenyl pyrophosphate isomerase;IPP isomerase | isopentenyl diphosphate ⇌ dimethylallyl diphosphate | system | 5.3.3.2 | fni | -

Genes: fni, hmgA, MSM_RS07245